NP_bin_55_pep (JianfengLiu1/Biohydrogen_GEMs_iMeta): Nucleotide Metabolism
Organism: an organism or community that the file does not name
27 reactions and 5 genes.
The model file names no subsystems; reactions are grouped by the subsystem or pathway that their identifiers have in BiGG, VMH, KEGG or MetaCyc, so a group may be only a fragment of its pathway.

- Cytidine + DTTP <-> CMP + DTDP + H+ in the cytosol. DTTP cytidine 5'-phosphotransferase, encoded by NP_bin_55_GM000119.
- DTTP + NAD+ <-> DTDP + H+ + NADP+ in the cytosol. NAD kinase dTTP, no gene assigned.
- ATP + Cytidine -> ADP + CMP + H+ in the cytosol. Cytidine kinase (ATP), encoded by NP_bin_55_GM000119.
- Cytidine + GTP -> CMP + GDP + H+ in the cytosol. Cytidine kinase (GTP), encoded by NP_bin_55_GM000119.
- Cytidine + DGTP <-> CMP + DGDP + H+ in the cytosol. Cytidylate kinase (dCMP,dGTP), encoded by NP_bin_55_GM000119.
- Cytidine + DATP -> CMP + DADP + H+ in the cytosol. DATP cytidine 5'-phosphotransferase, encoded by NP_bin_55_GM000119.
- ATP + Deoxyadenosine -> ADP + DAMP + H+ in the cytosol. Deoxyadenosine kinase, encoded by NP_bin_55_GM000498 or NP_bin_55_GM001123.
- DATP + Uridine -> DADP + UMP + H+ in the cytosol. DATP uridine 5'-phosphotransferase, encoded by NP_bin_55_GM000119.
- Cytidine + DCTP -> CMP + DCDP + H+ in the cytosol. DCTP cytidine 5'-phosphotransferase, encoded by NP_bin_55_GM000119.
- ATP + Deoxyguanosine -> ADP + DGMP + H+ in the cytosol. ATP deoxyguanosine 5'-phosphotransferase, encoded by NP_bin_55_GM000498 or NP_bin_55_GM001123.
- DGTP + Uridine -> DGDP + UMP + H+ in the cytosol. DGTP uridine 5'-phosphotransferase, encoded by NP_bin_55_GM000119.
- DTTP + Uridine -> DTDP + UMP + H+ in the cytosol. DTTP uridine 5'-phosphotransferase, encoded by NP_bin_55_GM000119.
- Cytidine + DUTP -> CMP + DUDP + H+ in the cytosol. DUTP cytidine 5'-phosphotransferase, encoded by NP_bin_55_GM000119.
- DUTP + Uridine -> DUDP + UMP + H+ in the cytosol. DUTP uridine 5'-phosphotransferase, encoded by NP_bin_55_GM000119.
- Inosine + Phosphate <-> Hypoxanthine + Alpha-D-Ribose 1-phosphate in the cytosol. Purine-nucleoside phosphorylase (Inosine), no gene assigned.
- ATP + Thymidine -> ADP + DTMP + H+ in the cytosol. Thymidine kinase (ATP:thymidine), encoded by NP_bin_55_GM000116.
- Cytidine + UTP -> CMP + UDP + H+ in the cytosol. UTP cytidine 5'-phosphotransferase, encoded by NP_bin_55_GM000119.
- DCTP + Uridine -> DCDP + UMP + H+ in the cytosol. DCTP uridine 5'-phosphotransferase, encoded by NP_bin_55_GM000119.
- Uridine + UTP -> UDP + UMP + H+ in the cytosol. UTP uridine 5'-phosphotransferase, encoded by NP_bin_55_GM000119.
- ATP + Uridine -> ADP + UMP + H+ in the cytosol. Uridine kinase (ATP:Uridine), encoded by NP_bin_55_GM000119.
- GTP + Uridine -> GDP + UMP + H+ in the cytosol. Uridine kinase (GTP:Uridine), encoded by NP_bin_55_GM000119.
- ITP + Uridine -> IDP + UMP + H+ in the cytosol. Uridine kinase (ITP:Uridine), encoded by NP_bin_55_GM000119.
- Cytidine + ITP -> CMP + IDP + H+ in the cytosol. ITP cytidine 5'-phosphotransferase, encoded by NP_bin_55_GM001143.
- ATP + Ammonium + UTP -> ADP + CTP + 2 H+ + Phosphate in the cytosol. CTP synthase  NH3 (EC 6.3.4.2), no gene assigned.
- (S)-Dihydroorotate + NAD+ -> H+ + NADH + Orotate in the cytosol. Dihydoorotic acid dehydrogenase NAD, no gene assigned.
- ATP + Deoxyuridine -> ADP + DUMP + H+ in the cytosol. Deoxyuridine kinase (ATP:Deoxyuridine), encoded by NP_bin_55_GM000116.
- DUMP + H2O -> Deoxyuridine + Phosphate in the cytosol. 5'-nucleotidase (dUMP), encoded by NP_bin_55_GM000116.